Pathway: Lipopolysaccharide biosynthesis - Neisseria meningitidis M01-240149 (serogroup B)
KEGG pathway nmm00540
Organism: Neisseria meningitidis M01-240149 (serogroup B) (Prokaryotes > Bacteria > Betaproteobacteria > Neisseria)
Genes are placed on KEGG's reference pathway by orthology. The organism may not use every step.
Class: Metabolism > Glycan biosynthesis and metabolism

[KDO2-lipid A biosynthesis, Raetz pathway, LpxL-LpxM type (module M00060, partly present)]
1) UDP-N-acetyl-alpha-D-glucosamine => UDP-3-O-(3-hydroxytetradecanoyl)-N-acetylglucosamine. (3R)-3-Hydroxytetradecanoyl-[acyl-carrier protein] + UDP-N-acetyl-alpha-D-glucosamine <=> Acyl-carrier protein + UDP-3-O-(3-hydroxytetradecanoyl)-N-acetylglucosamine (R04567, EC 2.3.1.129). Catalysed by UDP-N-acetylglucosamine acyltransferase: lpxA (NMBM01240149_1907).
2) UDP-3-O-(3-hydroxytetradecanoyl)-N-acetylglucosamine => UDP-3-O-(3-hydroxytetradecanoyl)-D-glucosamine. UDP-3-O-(3-hydroxytetradecanoyl)-N-acetylglucosamine + H2O <=> UDP-3-O-(3-hydroxytetradecanoyl)-D-glucosamine + Acetate (R04587, EC 3.5.1.108). Catalysed by UDP-3-O-[3-hydroxymyristoyl] N-acetylglucosamine deacetylase: lpxC (NMBM01240149_0018).
3) UDP-3-O-(3-hydroxytetradecanoyl)-D-glucosamine => UDP-2,3-bis(3-hydroxytetradecanoyl)glucosamine. UDP-3-O-(3-hydroxytetradecanoyl)-D-glucosamine + (3R)-3-Hydroxytetradecanoyl-[acyl-carrier protein] <=> UDP-2,3-bis(3-hydroxytetradecanoyl)glucosamine + Acyl-carrier protein (R04550, EC 2.3.1.191). Catalysed by UDP-3-O-[3-hydroxymyristoyl] glucosamine N-acyltransferase: lpxD (NMBM01240149_1905).
4) UDP-2,3-bis(3-hydroxytetradecanoyl)glucosamine => Lipid X. UDP-2,3-bis(3-hydroxytetradecanoyl)glucosamine + H2O <=> UMP + Lipid X (R04549, EC 3.6.1.54). Catalysed by UDP-2,3-diacylglucosamine hydrolase: lpxH (NMBM01240149_1559).
5) UDP-2,3-bis(3-hydroxytetradecanoyl)glucosamine + Lipid X => Lipid A disaccharide. UDP-2,3-bis(3-hydroxytetradecanoyl)glucosamine + Lipid X <=> UDP + Lipid A disaccharide (R04606, EC 2.4.1.182). Catalysed by lipid-A-disaccharide synthase: lpxB (NMBM01240149_1886).
6) Lipid A disaccharide => 2,3,2'3'-Tetrakis(3-hydroxytetradecanoyl)-D-glucosaminyl-1,6-beta-D-glucosamine 1,4'-bisphosphate. ATP + Lipid A disaccharide <=> ADP + 2,3,2'3'-Tetrakis(3-hydroxytetradecanoyl)-D-glucosaminyl-1,6-beta-D-glucosamine 1,4'-bisphosphate (R04657, EC 2.7.1.130). Catalysed by tetraacyldisaccharide 4'-kinase: lpxK (NMBM01240149_1421).
7) 2,3,2'3'-Tetrakis(3-hydroxytetradecanoyl)-D-glucosaminyl-1,6-beta-D-glucosamine 1,4'-bisphosphate => 3-Deoxy-D-manno-octulosonyl-lipid IV(A). 2,3,2'3'-Tetrakis(3-hydroxytetradecanoyl)-D-glucosaminyl-1,6-beta-D-glucosamine 1,4'-bisphosphate + CMP-3-deoxy-D-manno-octulosonate <=> 3-Deoxy-D-manno-octulosonyl-lipid IV(A) + CMP (R04658, EC 2.4.99.12). Catalysed by 3-deoxy-D-manno-octulosonic-acid transferase: waaA (NMBM01240149_0016).
8) 3-Deoxy-D-manno-octulosonyl-lipid IV(A) => KDO2-lipid IVA. 3-Deoxy-D-manno-octulosonyl-lipid IV(A) + CMP-3-deoxy-D-manno-octulosonate <=> KDO2-lipid IVA + CMP (R05074, EC 2.4.99.13). Catalysed by 3-deoxy-D-manno-octulosonic-acid transferase: waaA.
9) KDO2-lipid IVA => Lauroyl-KDO2-lipid IV(A). Dodecanoyl-[acyl-carrier protein] + KDO2-lipid IVA <=> Lauroyl-KDO2-lipid IV(A) + Acyl-carrier protein (R05146, EC 2.3.1.241). Catalysed by Kdo2-lipid IVA lauroyltransferase/acyltransferase: NMBM01240149_0746, NMBM01240149_0388.
10) Lauroyl-KDO2-lipid IV(A) => KDO2-lipid A. Reaction R05075. No gene is listed for this step.

[Further reactions]
- 1-Dephospho-KDO2-lipid A => 1-PEtN-KDO2-lipid A. Phosphatidylethanolamine + 1-Dephospho-KDO2-lipid A <=> Diacylglycerol + 1-PEtN-KDO2-lipid A (R12202, EC 2.7.8.43). Catalysed by lipid A ethanolaminephosphotransferase: NMBM01240149_0550.
- KDO2-lipid A => KDO2-lipid A 1-(2-aminoethyl diphosphate). Phosphatidylethanolamine + KDO2-lipid A <=> Diacylglycerol + KDO2-lipid A 1-(2-aminoethyl diphosphate) (R11555, EC 2.7.8.43). Catalysed by lipid A ethanolaminephosphotransferase: NMBM01240149_0550.
- KDO2-lipid A 1-(2-aminoethyl diphosphate) => KDO2-lipid A 1,4'-bis(2-aminoethyl diphosphate). Phosphatidylethanolamine + KDO2-lipid A 1-(2-aminoethyl diphosphate) <=> Diacylglycerol + KDO2-lipid A 1,4'-bis(2-aminoethyl diphosphate) (R11557, EC 2.7.8.43). Catalysed by lipid A ethanolaminephosphotransferase: NMBM01240149_0550.
- D-Arabinose 5-phosphate => 3-Deoxy-D-manno-octulosonate 8-phosphate. 3-Deoxy-D-manno-octulosonate 8-phosphate + Orthophosphate <=> Phosphoenolpyruvate + D-Arabinose 5-phosphate + H2O (R03254, EC 2.5.1.55). Catalysed by 2-dehydro-3-deoxyphosphooctonate aldolase (KDO 8-P synthase): kdsA (NMBM01240149_0868).
- 3-Deoxy-D-manno-octulosonate 8-phosphate => 3-Deoxy-D-manno-octulosonate. 3-Deoxy-D-manno-octulosonate 8-phosphate + H2O <=> 3-Deoxy-D-manno-octulosonate + Orthophosphate (R03350, EC 3.1.3.45). Catalysed by 3-deoxy-D-manno-octulosonate 8-phosphate phosphatase (KDO 8-P phosphatase): NMBM01240149_1732.
- 3-Deoxy-D-manno-octulosonate => CMP-3-deoxy-D-manno-octulosonate. CTP + 3-Deoxy-D-manno-octulosonate <=> Diphosphate + CMP-3-deoxy-D-manno-octulosonate (R03351, EC 2.7.7.38). Catalysed by 3-deoxy-manno-octulosonate cytidylyltransferase (CMP-KDO synthetase): kdsB (NMBM01240149_1418).
- Sedoheptulose 7-phosphate <=> D-glycero-beta-D-manno-Heptose 7-phosphate (R05645, EC 5.3.1.28). Catalysed by D-sedoheptulose 7-phosphate isomerase: gmhA (NMBM01240149_1994).
- D-glycero-beta-D-manno-Heptose 7-phosphate => D-glycero-beta-D-manno-Heptose 1,7-bisphosphate. ATP + D-glycero-beta-D-manno-Heptose 7-phosphate <=> ADP + D-glycero-beta-D-manno-Heptose 1,7-bisphosphate (R05646, EC 2.7.1.167). Catalysed by D-glycero-beta-D-manno-heptose-7-phosphate kinase: NMBM01240149_1267.
- D-glycero-beta-D-manno-Heptose 1,7-bisphosphate => D-glycero-beta-D-manno-Heptose 1-phosphate. D-glycero-beta-D-manno-Heptose 1,7-bisphosphate + H2O <=> D-glycero-beta-D-manno-Heptose 1-phosphate + Orthophosphate (R05647, EC 3.1.3.82). Catalysed by D-glycero-D-manno-heptose 1,7-bisphosphate phosphatase: NMBM01240149_0150.
- D-glycero-beta-D-manno-Heptose 1-phosphate => ADP-D-glycero-beta-D-manno-heptose. ATP + D-glycero-beta-D-manno-Heptose 1-phosphate <=> Diphosphate + ADP-D-glycero-beta-D-manno-heptose (R05644, EC 2.7.7.70). Catalysed by D-glycero-beta-D-manno-heptose 1-phosphate adenylyltransferase: NMBM01240149_0107.
- ADP-D-glycero-beta-D-manno-heptose <=> ADP-L-glycero-beta-D-manno-heptose (R05176, EC 5.1.3.20). Catalysed by ADP-L-glycero-D-manno-heptose 6-epimerase: gme (NMBM01240149_1264).
- Sedoheptulose 7-phosphate <=> D-glycero-alpha-D-manno-Heptose 7-phosphate (R09769, EC 5.3.1.28). Catalysed by D-sedoheptulose 7-phosphate isomerase: gmhA.
- D-glycero-alpha-D-manno-Heptose 1,7-bisphosphate => D-glycero-alpha-D-manno-Heptose 1-phosphate. D-glycero-alpha-D-manno-Heptose 1,7-bisphosphate + H2O <=> D-glycero-alpha-D-manno-Heptose 1-phosphate + Orthophosphate (R09771, EC 3.1.3.83). Catalysed by D-glycero-D-manno-heptose 1,7-bisphosphate phosphatase: NMBM01240149_0150.
- Octadecanoyl-[acyl-carrier protein] + H. pylori KDO2-lipid IVA <=> Stearoyl-KDO2-lipid IVA + Acyl-carrier protein (R12193, EC 2.3.1.-). Catalysed by Kdo2-lipid IVA lauroyltransferase/acyltransferase: NMBM01240149_0746, NMBM01240149_0388.
- D-Arabinose 5-phosphate <=> D-Ribulose 5-phosphate (R01530, EC 5.3.1.13). Catalysed by arabinose-5-phosphate isomerase: NMBM01240149_1733.
- 3-Deoxy-D-manno-octulosonyl-lipid IV(A) + CMP-3-deoxy-D-manno-octulosonate <=> Di[3-deoxy-D-manno-octulosonyl]-lipid IV(A) + CMP (R06285, EC 2.4.99.13). Catalysed by 3-deoxy-D-manno-octulosonic-acid transferase: waaA.

[Other genes on the map]
- rfaC (NMBM01240149_2054): lipopolysaccharide heptosyltransferase I [K02841; EC 2.4.99.23]
- rfaF (NMBM01240149_0642): lipopolysaccharide heptosyltransferase II [K02843; EC 2.4.99.24]
